Alternate Carbon Metabolism in Eubacterium limosum ATCC 8486
Subsystem of EMBL GEMs Eubacterium limosum ATCC 8486, a genome-scale metabolic model of Eubacterium limosum ATCC 8486. It holds 79 reactions and 86 genes.
The model file names no subsystems; reactions are grouped by the subsystem or pathway that their identifiers have in BiGG, VMH, KEGG or MetaCyc, so a group may be only a fragment of its pathway.

- H+ + NADH + 2-Dehydro-D-gluconate -> D-Gluconate + NAD+ in the cytosol. 2-dehydro-D-gluconate reductase (NADH), encoded by B2M23_RS10810 [WP_038353564_1].
- ATP + D-Gluconate -> 6-Phospho-D-gluconate + ADP + H+ in the cytosol. Gluconokinase (EC 2.7.1.12), encoded by B2M23_RS03345 [WP_038353341_1].
- H+ + NADPH + 2-Dehydro-D-gluconate -> D-Gluconate + NADP+ in the cytosol. 2-dehydro-D-gluconate reductase (NADPH) (EC 1.1.1.215), encoded by B2M23_RS10810 [WP_038353564_1].
- 1,4-alpha-D-glucan -> Maltohexaose in the cytosol. Alpha-amylase, encoded by B2M23_RS02070 [WP_038351094_1] or B2M23_RS10450 [WP_038352570_1].
- Maltose + Maltohexaose -> D-Glucose + Maltoheptaose in the cytosol. Amylomaltase (maltohexaose) (EC 2.4.1.25), encoded by malQ [WP_038352907_1].
- D-Glucose <-> D-Fructose in the cytosol. Xylose isomerase (EC 5.3.1.5), no gene assigned.
- H2O + Maltoheptaose -> D-Glucose + Maltohexaose in the cytosol. Maltodextrin glucosidase (maltoheptaose) (EC 3.2.1.20), encoded by WP_038353083.1.
- H2O + Maltohexaose -> D-Glucose + Maltopentaose in the cytosol. Maltodextrin glucosidase (maltohexaose) (EC 3.2.1.20), encoded by WP_038353083.1.
- Maltose + Maltopentaose -> D-Glucose + Maltohexaose in the cytosol. Amylomaltase (maltopentaose) (EC 2.4.1.25), encoded by malQ [WP_038352907_1].
- H2O + Maltopentaose -> D-Glucose + Maltotetraose in the cytosol. Maltodextrin glucosidase (maltopentaose) (EC 3.2.1.74), encoded by WP_038353083.1.
- Maltose + Maltotetraose -> D-Glucose + Maltopentaose in the cytosol. Amylomaltase (maltotetraose) (EC 2.4.1.25), encoded by malQ [WP_038352907_1].
- H2O + Maltotetraose -> D-Glucose + Maltotriose in the cytosol. Maltodextrin glucosidase (maltotetraose), encoded by WP_038353083.1.
- Maltose + Maltotriose -> D-Glucose + Maltotetraose in the cytosol. Amylomaltase (maltotriose) (EC 2.4.1.25), encoded by malQ [WP_038352907_1].
- H2O + Maltotriose -> D-Glucose + Maltose in the cytosol. Maltodextrin glucosidase (maltotriose) (EC 3.2.1.20), encoded by WP_038353083.1.
- N-acetylmuramate 6-phosphate + H2O -> N-Acetyl-D-glucosamine 6-phosphate + D-Lactate in the cytosol. N-acetylmuramate 6-phosphate hydrolase (EC 4.2.1.126), no gene assigned.
- N-Acetyl-D-glucosamine 6-phosphate + H2O -> Acetate + D-Glucosamine 6-phosphate in the cytosol. N-acetylglucosamine-6-phosphate deacetylase (EC 3.5.1.25), encoded by nagA [WP_038353268_1].
- N-Acetyl-D-mannosamine 6-phosphate <-> N-Acetyl-D-glucosamine 6-phosphate in the cytosol. N-acetylmannosamine 6-phosphate epimerase (EC 5.1.3.9), no gene assigned.
- Adenosine + H2O -> Adenine + D-Ribose in the cytosol. Adenosine hydrolase (EC 3.2.2.8), no gene assigned.
- ATP + D-Ribose -> ADP + H+ + Alpha-D-Ribose 5-phosphate in the cytosol. Ribokinase (EC 2.7.1.15), encoded by B2M23_RS12655 [WP_052237482_1].
- H2O + Alpha-D-Ribose 5-phosphate -> Phosphate + D-Ribose in the cytosol. Ribose 5-phosphate phosphatase, encoded by WP_052237284.1.
- D-Glyceraldehyde + H+ + NADH <-> Glycerol + NAD+ in the cytosol. Alcohol dehydrogenase (glycerol) (EC 1.1.1.72), encoded by B2M23_RS15185 [WP_038353936_1].
- Glycerol + NAD+ -> Dihydroxyacetone + H+ + NADH in the cytosol. Glycerol dehydrogenase (EC 1.1.1.6), encoded by B2M23_RS09030 [WP_038352792_1] or B2M23_RS15115 [WP_038353946_1].
- Dihydroxyacetone + Phosphoenolpyruvate -> Dihydroxyacetone phosphate + Pyruvate in the cytosol. Dihydroxyacetone phosphotransferase (EC 2.7.1.121), encoded by B2M23_RS04055 [WP_013378529_1] and dhaM [WP_013382540_1] and dhaK [WP_038350668_1] and ptsP [WP_038352223_1] and dhaL [WP_052237020_1].
- Glycerol 3-phosphate + NADP+ <-> Dihydroxyacetone phosphate + H+ + NADPH in the cytosol. Glycerol-3-phosphate dehydrogenase (NADP) (EC 1.1.1.94), encoded by B2M23_RS10840 [WP_038353569_1].
- D-Tagatose 1,6-biphosphate <-> Dihydroxyacetone phosphate + Glyceraldehyde 3-phosphate in the cytosol. Tagatose-bisphosphate aldolase (EC 4.1.2.40), no gene assigned.
- Methylisocitrate <-> Pyruvate + Succinate in the cytosol. Methylisocitrate lyase (EC 4.1.3.30), no gene assigned.
- Succinyl-CoA + 3-Methylbutanoic acid <-> Succinate + Isovaleryl-CoA in the cytosol. 3-oxoacid CoA-transferase (Succinyl-CoA: 3-methylbutanoate), encoded by B2M23_RS09110 [WP_038352778_1].
- 4-Methyl-2-oxopentanoate + CoA + Ferredoxin (oxidized form 4:2) <-> CO2 + H+ + Isovaleryl-CoA + Ferredoxin (reduced form 4:2) in the cytosol. 4-methyl-2-oxopentaoate dehydrogenase (ferredoxin), encoded by B2M23_RS09105 [WP_038352779_1] and B2M23_RS09100 [WP_038352780_1] and B2M23_RS09095 [WP_038352781_1] and B2M23_RS12450 [WP_038354124_1].
- 2-Oxobutanoate + CoA + Ferredoxin (oxidized form 4:2) <-> CO2 + H+ + Propanoyl-CoA + Ferredoxin (reduced form 4:2) in the cytosol. Pyruvate synthase, encoded by B2M23_RS09105 [WP_038352779_1] and B2M23_RS09100 [WP_038352780_1] and B2M23_RS09095 [WP_038352781_1] and B2M23_RS12450 [WP_038354124_1].
- 3-Methyl-2-oxobutanoate + CoA + Ferredoxin (oxidized form 4:2) <-> CO2 + H+ + Isobutyryl-CoA + Ferredoxin (reduced form 4:2) in the cytosol. 3-methyl-2-oxobutanoate dehydrogenase (ferredoxin), encoded by B2M23_RS09105 [WP_038352779_1] and B2M23_RS09100 [WP_038352780_1] and B2M23_RS09095 [WP_038352781_1] and B2M23_RS12450 [WP_038354124_1].
- (S)-3-Methyl-2-oxopentanoate + CoA + Ferredoxin (oxidized form 4:2) <-> CO2 + H+ + 2-Methylbutanoyl-CoA + Ferredoxin (reduced form 4:2) in the cytosol. 3-methyl-2-oxopentanoate dehydrogenase (ferredoxin), encoded by B2M23_RS09105 [WP_038352779_1] and B2M23_RS09100 [WP_038352780_1] and B2M23_RS09095 [WP_038352781_1] and B2M23_RS12450 [WP_038354124_1].
- H2O + Oxaloacetate + Propanoyl-CoA -> 2-Methylcitrate + CoA + H+ in the cytosol. 2-methylcitrate synthase (EC 2.3.3.5), encoded by B2M23_RS17955 [WP_013380547_1].
- Propanoyl-CoA + Succinate -> Propionate (n-C3:0) + Succinyl-CoA in the cytosol. Propanoyl-CoA: succinate CoA-transferase (EC 2.8.3.1), encoded by B2M23_RS20600 [WP_038351217_1].
- ATP + CoA + Propionate (n-C3:0) -> ADP + Phosphate + Propanoyl-CoA in the cytosol. Acetate-CoA ligase (ADP-forming) (EC 6.2.1.13), no gene assigned.
- Phosphate + Propanoyl-CoA -> CoA + Propanoyl phosphate in the cytosol. Phosphate acetyltransferase (EC 2.3.1.8), no gene assigned.
- ADP + Propanoyl phosphate <-> ATP + Propionate (n-C3:0) in the cytosol. Propionate kinase (EC 2.7.2.15), encoded by B2M23_RS14445 [WP_038354231_1].
- ATP + Glycerol -> ADP + Glycerol 3-phosphate + H+ in the cytosol. Glycerol kinase (EC 2.7.1.30), encoded by glpK [WP_038350669_1] or glpK [WP_038352205_1] or B2M23_RS11965 [WP_052237224_1].
- Glycerol 3-phosphate + H2O -> Glycerol + Phosphate in the cytosol. Glycerol-3-phosphatase (EC 3.1.3.21), encoded by WP_052237284.1.
- NAD+ + Butanol <-> Butanal + H+ + NADH in the cytosol. Alcohol dehydrogenase (butanol) (EC 1.1.1, 1.1.1.-), encoded by B2M23_RS15185 [WP_038353936_1].
- N-Acetyl-D-mannosamine + ATP -> N-Acetyl-D-mannosamine 6-phosphate + ADP + H+ in the cytosol. N-acetyl-D-mannosamine kinase (EC 2.7.1.60), encoded by hprK [WP_081571148_1].
- D Arabinose <-> D-Ribulose in the cytosol. L-fucose isomerase (EC 5.3.1.3), encoded by WP_038351318.1.
- L-Arabinose <-> L-Ribulose in the cytosol. L-arabinose isomerase (EC 5.3.1.4), no gene assigned.
- ATP + L-Ribulose -> ADP + H+ + L-Ribulose 5-phosphate in the cytosol. L-ribulokinase (L-ribulose) (EC 2.7.1.16), encoded by xylB [WP_038352345_1] or B2M23_RS10600 [WP_038353526_1].
- L-Ribulose 5-phosphate <-> D-Xylulose 5-phosphate in the cytosol. L-ribulose-phosphate 4-epimerase (EC 5.1.3.4), encoded by B2M23_RS01215 [WP_038351168_1] or araD [WP_038353527_1].
- L-Arginine + H2O -> L-Citrulline + Ammonium in the cytosol. Arginine deiminase (EC 3.5.3.6), encoded by B2M23_RS00915 [WP_038350916_1] or B2M23_RS12475 [WP_038354120_1].
- H2O + Cyclic diguanosine monophosphate -> H+ + 5-Phosphoguanylyl(3->5)guanosine in the cytosol. 3,5-cyclic-nucleotide phosphodiesterase, encoded by B2M23_RS13535 [WP_038350736_1] or B2M23_RS20335 [WP_038351259_1] or B2M23_RS19170 [WP_038351415_1] or B2M23_RS18930 [WP_038351455_1] or B2M23_RS06720 [WP_038353718_1] or B2M23_RS02540 [WP_052237359_1] or B2M23_RS17230 [WP_081571270_1].
- Cytidine + H2O -> Cytosine + D-Ribose in the cytosol. Cytidine hydrolase (EC 3.2.2.8), encoded by B2M23_RS17760 [WP_038351639_1].
- ATP + Deoxyribose -> 2-Deoxy-D-ribose 5-phosphate + ADP + H+ in the cytosol. Deoxyribokinase (EC 2.7.1.15), encoded by B2M23_RS12655 [WP_052237482_1].
- 2-Deoxy-D-ribose 5-phosphate -> Acetaldehyde + Glyceraldehyde 3-phosphate in the cytosol. Deoxyribose-phosphate aldolase (EC 4.1.2.4), encoded by deoC [WP_038350920_1] or deoC [WP_038353338_1] or deoC [WP_038353680_1].
- 2-Deoxy-D-ribose 1-phosphate <-> 2-Deoxy-D-ribose 5-phosphate in the cytosol. Phosphopentomutase 2 (deoxyribose) (EC 5.4.2.7), no gene assigned.
- H2O + Sucrose 6-phosphate -> D-Fructose + D-Glucose 6-phosphate in the cytosol. Beta-fructofuranosidase (EC 3.2.1.26), encoded by cobU [WP_038352246_1].
- D-Glucose 1-phosphate <-> D-Glucose 6-phosphate in the cytosol. Phosphoglucomutase (EC 5.4.2.5), encoded by B2M23_RS20250 [WP_013381050_1] or gpmI [WP_038350857_1] or B2M23_RS00705 [WP_038350881_1] or B2M23_RS01400 [WP_038350987_1] or B2M23_RS06235 [WP_038352533_1].
- ATP + D-Fructose 1-phosphate -> ADP + D-Fructose 1,6-bisphosphate + H+ in the cytosol. Fructose-1-phosphate kinase (EC 2.7.1.56), encoded by pfkB [WP_038352003_1].
- H2O + Melibiose -> D-Galactose + D-Glucose in the cytosol. A-galactosidase (melibiose) (EC 3.2.1.22), encoded by WP_038353083.1.
- ATP + D-Galactose <-> ADP + Alpha-D-Galactose 1-phosphate + H+ in the cytosol. Galactokinase (EC 2.7.1.6), no gene assigned.
- Alpha-D-Galactose 1-phosphate + UDPglucose <-> D-Glucose 1-phosphate + UDPgalactose in the cytosol. UDPglucose--hexose-1-phosphate uridylyltransferase (EC 2.7.7.12), no gene assigned.
- UDPglucose <-> UDPgalactose in the cytosol. UDPglucose 4-epimerase (EC 5.1.3.2), encoded by B2M23_RS16740 [WP_038352366_1] or galE [WP_038352416_1] or B2M23_RS15725 [WP_038353848_1] or B2M23_RS15705 [WP_038353852_1] or WP_081571122.1.
- Galactitol 1-phosphate + NAD+ <-> H+ + NADH + D-Tagatose 6-phosphate in the cytosol. Galactitol-1-phosphate dehydrogenase (EC 1.1.1.251, 1.1.1.), encoded by WP_038353340.1 or B2M23_RS03380 [WP_038353348_1].
- ATP + D-Tagatose 6-phosphate -> ADP + H+ + D-Tagatose 1,6-biphosphate in the cytosol. Phosphofructokinase (EC 2.7.1.56), encoded by pfkA [WP_013381359_1].
- H+ + Hydroxypyruvate + NADH -> (R)-Glycerate + NAD+ in the cytosol. Hydroxypyruvate reductase (NADH) (EC 1.1.1.81), encoded by B2M23_RS01225 [WP_013378867_1] or B2M23_RS09905 [WP_038352654_1] or B2M23_RS02575 [WP_038353221_1] or B2M23_RS10555 [WP_038353521_1] or B2M23_RS10810 [WP_038353564_1].
- 2-Hydroxy-3-oxopropanoate + H+ + NADH <-> (R)-Glycerate + NAD+ in the cytosol. Tartronate semialdehyde reductase (EC 1.1.1.60), encoded by garR [WP_038353953_1].
- H+ + Hydroxypyruvate + NADPH -> (R)-Glycerate + NADP+ in the cytosol. Hydroxypyruvate reductase (NADPH) (EC 1.1.1.81), encoded by B2M23_RS10810 [WP_038353564_1].
- H2O + L-Lactaldehyde + NAD+ -> 2 H+ + L-Lactate + NADH in the cytosol. Lactaldehyde dehydrogenase (EC 1.2.1.22), no gene assigned.
- H+ + L-Lactaldehyde + NADH <-> (S)-Propane-1,2-diol + NAD+ in the cytosol. Lacaldehyde reductase (S-propane-1,2-diol forming) (EC 1.1.1.77), encoded by fucO [WP_038353805_1].
- (S)-Propane-1,2-diol -> H2O + Propanal in the cytosol. Propanediol dehydratase (EC 4.2.1.28), encoded by B2M23_RS06115 [WP_013382331_1] and B2M23_RS06110 [WP_013382332_1] and B2M23_RS06120 [WP_038352519_1].
- 2-Oxobutanoate + CoA -> Formate + Propanoyl-CoA in the cytosol. 2-Oxobutanoate formate lyase (EC 2.3.1.54), encoded by (WP_038351921.1 and WP_081571092.1) or (WP_038353501.1 and WP_081571305.1).
- ATP + CoA + Phenylacetic acid -> AMP + Phenylacetyl-CoA + Diphosphate in the cytosol. Phenylacetate-CoA ligase (EC 6.2.1.30), encoded by B2M23_RS18595 [WP_038351512_1] or B2M23_RS02310 [WP_038353182_1].
- 2-Phosphoglycolate + H2O -> Glycolate + Phosphate in the cytosol. Phosphoglycolate phosphatase (EC 3.1.3.18), encoded by B2M23_RS04790 [WP_013378704_1] or B2M23_RS20250 [WP_013381050_1] or B2M23_RS04585 [WP_038351907_1] or B2M23_RS06945 [WP_038353683_1] or B2M23_RS00385 [WP_052237042_1] or B2M23_RS00960 [WP_052237062_1].
- D-Mannose 1-phosphate <-> D-Mannose 6-phosphate in the cytosol. Phosphomannomutase (EC 5.4.2.8), encoded by B2M23_RS05945 [WP_013382370_1].
- D-Mannose 6-phosphate <-> D-Fructose 6-phosphate in the cytosol. Mannose-6-phosphate isomerase (EC 5.3.1.8), encoded by WP_038351491.1.
- D-Fructose 6-phosphate + H2O -> D-Fructose + Phosphate in the cytosol. D-fructose 6-phosphate phosphatase, encoded by WP_052237284.1.
- H2O + D-Mannose 6-phosphate -> D-Mannose + Phosphate in the cytosol. Mannose 6-phosphate phosphatase, encoded by B2M23_RS04030 [WP_038353452_1] or WP_052237284.1.
- ATP + D-Mannose -> ADP + H+ + D-Mannose 6-phosphate in the cytosol. Hexokinase (D-mannose:ATP) (EC 2.7.1.7), no gene assigned.
- H2O + Sucrose -> D-Fructose + D-Glucose in the cytosol. Sucrose hydrolyzing enzyme (EC 3.2.1.48), encoded by cobU [WP_038352246_1].
- H2O + Uridine -> D-Ribose + Uracil in the cytosol. Uridine hydrolase (EC 3.2.2.3), encoded by B2M23_RS17760 [WP_038351639_1].
- D-Xylose <-> D-Xylulose in the cytosol. Xylose isomerase (EC 5.3.1.5), no gene assigned.
- ATP + D-Xylulose -> ADP + H+ + D-Xylulose 5-phosphate in the cytosol. Xylulokinase (EC 2.7.1.17), encoded by xylB [WP_038350630_1] or B2M23_RS01230 [WP_038350959_1] or B2M23_RS15140 [WP_038353943_1].
- ATP + L-Xylulose -> ADP + H+ + L-Xylulose 5-phosphate in the cytosol. L-xylulokinase (EC 2.7.1.53), encoded by B2M23_RS20675 [WP_013381167_1].
- L-Xylulose 5-phosphate -> L-Ribulose 5-phosphate in the cytosol. L-xylulose 5-phosphate 3-epimerase (EC 5.1.3.22), no gene assigned.

Genes: B2M23_RS10810, B2M23_RS02070, B2M23_RS10450, nagA, B2M23_RS15185, malQ, hprK, WP_038351318.1, B2M23_RS00915, B2M23_RS12475, B2M23_RS13535, B2M23_RS20335, B2M23_RS19170, B2M23_RS18930, B2M23_RS06720, B2M23_RS02540, B2M23_RS17230, B2M23_RS17760, B2M23_RS04055, dhaM, dhaK, ptsP, dhaL, B2M23_RS12655, deoC, WP_052237284.1, cobU, pfkB, B2M23_RS10840, WP_038353083.1, WP_038353340.1, B2M23_RS03380, B2M23_RS09030, B2M23_RS15115, glpK, B2M23_RS11965, B2M23_RS03345, B2M23_RS01225, B2M23_RS09905, B2M23_RS02575, B2M23_RS10555, fucO, WP_038351491.1, B2M23_RS17955, B2M23_RS04030, WP_038351921.1, WP_081571092.1, WP_038353501.1, WP_081571305.1, B2M23_RS09110, B2M23_RS18595, B2M23_RS02310, pfkA, B2M23_RS04790, B2M23_RS20250, B2M23_RS04585, B2M23_RS06945, B2M23_RS00385, B2M23_RS00960, gpmI, B2M23_RS00705, B2M23_RS01400, B2M23_RS06235, B2M23_RS05945, B2M23_RS09105, B2M23_RS09100, B2M23_RS09095, B2M23_RS12450, B2M23_RS14445, B2M23_RS20600, B2M23_RS06115, B2M23_RS06110, B2M23_RS06120, xylB, B2M23_RS10600, B2M23_RS01215, araD, garR, B2M23_RS16740, galE, B2M23_RS15725, B2M23_RS15705, WP_081571122.1, B2M23_RS01230, B2M23_RS15140, B2M23_RS20675